# De Novo Triacylglycerol Biosynthesis TG(20:0/18:4(6Z,9Z,12Z,15Z)/20:3(5Z,8Z,11Z)) (SMP0152970)

Organism: Bos taurus
Category: Metabolite Pathway / Metabolic
Propagated by homology from SMP0019371

## Reactions among these elements
1. Dihydroxyacetone phosphate + NADH => Glycerol 3-phosphate + NAD; enzyme: Glycerol-3-phosphate dehydrogenase [NAD(+)], cytoplasmic (GPD1)
2. Eicosanoyl-CoA + Glycerol 3-phosphate => Coenzyme A + LysoPA(20:0/0:0); enzyme: Glycerol-3-phosphate acyltransferase (GNPAT)
3. LysoPA(20:0/0:0) + Stearidonoyl-CoA => Coenzyme A + PA(20:0/18:4(6Z,9Z,12Z,15Z)); enzyme: 1-Acyl-sn-glycerol-3-phosphate acyltransferase
4. PA(20:0/18:4(6Z,9Z,12Z,15Z)) + Water => DG(20:0/18:4(6Z,9Z,12Z,15Z)/0:0) + Phosphate; enzyme: Phosphatidate phosphatase
5. DG(20:0/18:4(6Z,9Z,12Z,15Z)/0:0) + Meadoyl-CoA => TG(20:0/18:4(6Z,9Z,12Z,15Z)/20:3(5Z,8Z,11Z)) + Coenzyme A; enzyme: Diacylglycerol O-acyltransferase

## Proteins
Glycerol-3-phosphate dehydrogenase [NAD(+)], cytoplasmic (GPD1, Q5EA88)

## Metabolites
Coenzyme A; DG(20:0/18:4(6Z,9Z,12Z,15Z)/0:0); Dihydroxyacetone phosphate; Eicosanoyl-CoA; Glycerol 3-phosphate; Hydrogen Ion; LysoPA(20:0/0:0); Meadoyl-CoA; NAD; NADH; PA(20:0/18:4(6Z,9Z,12Z,15Z)); Phosphate; Stearidonoyl-CoA; TG(20:0/18:4(6Z,9Z,12Z,15Z)/20:3(5Z,8Z,11Z)); Water

## Description
A triglyceride (TG, triacylglycerol, TAG, or triacylglyceride) is an ester derived from glycerol and three fatty acids. Triglycerides are the main constituents of body fat in humans and other animals, as well as vegetable fat. They are also present in the blood to enable the bidirectional transference of adipose fat and blood glucose from the liver, and are a major component of human skin oils. (Wikipedia) De novo biosynthesis of triglycerides is also known as the phosphatidic acid pathway, and it is mainly associated with the liver and adipose tissue. All membrane-localized enzymes are coloured dark green in the image. First, dihydroxyacetone phosphate (or glycerone phosphate) from glycolysis is used by the cytosolic enzyme glycerol-3-phosphate dehydrogenase [NAD(+)] to synthesize sn-glycerol 3-phosphate. Second, the mitochondrial outer membrane enzyme glycerol-3-phosphate acyltransferase esterifies an acyl-group to the sn-1 position of sn-glycerol 3-phosphate to form 1-acyl-sn-glycerol 3-phosphate (lysophosphatidic acid or LPA). The next three steps are localized to the endoplasmic reticulum membrane. The enzyme 1-acyl-sn-glycerol-3-phosphate acyltransferase converts LPA into phosphatidic acid (1,2-diacyl-sn-glycerol 3-phosphate) by esterifying an acyl-group to the sn-2 position of the glycerol backbone. Next, magnesium-dependent phosphatidate phosphatase catalyzes the conversion of phosphatidic acid into diacylglycerol. Last, the enzyme diacylglycerol O-acyltransferase synthesizes triacylglycerol from diacylglycerol and a fatty acyl-CoA.

## References
PMID 16305752, PMID 16276094, PMID 11860120, PMID 19393038, PMID 11827942, PMID 12077321